KBase model GCF_000202835.1: Starch and sucrose metabolism
Organism: Acidiphilium multivorum AIU301
9 reactions and 6 genes.
The model file names no subsystems; reactions are grouped by the subsystem or pathway that their identifiers have in BiGG, VMH, KEGG or MetaCyc, so a group may be only a fragment of its pathway.

1. Maltose alpha-D-glucosylmutase (rxn01134_c0), EC 5.4.99.16
   Maltose <=> TRHL  (cytosol)
   Genes: ACMV_RS16275

2. ATP:alpha-D-glucose-1-phosphate adenylyltransferase (rxn00695_c0), EC 2.7.7.27
   ATP + Glucose-1-phosphate <=> PPi + ADPglucose  (cytosol)
   Genes: ACMV_RS00740

3. cellobiose glucohydrolase (rxn00020_c0), EC 3.2.1.21
   H2O + CELB => 2 beta-D-Glucose  (cytosol)
   Genes: ACMV_RS03170

4. Trehalose-6-phosphate phosphohydrolase (rxn02004_c0), EC 3.1.3.12
   H2O + Trehalose 6-phosphate => Phosphate + TRHL  (cytosol)
   Genes: ACMV_RS05165

5. Amylomaltase (maltotriose) (rxn08126_c0), EC 2.4.1.25, 2.4.1.8, 3.2.1.20
   Maltose + Amylotriose <=> D-Glucose + Maltotetraose  (cytosol)
   Genes: ACMV_RS16290

6. Amylomaltase (maltotetraose) (rxn08127_c0), EC 2.4.1.25, 2.4.1.8, 3.2.1.20
   Maltose + Maltotetraose <=> D-Glucose + Maltopentaose  (cytosol)
   Genes: ACMV_RS16290

7. Amylomaltase (maltopentaose) (rxn08128_c0), EC 2.4.1.25, 2.4.1.8, 3.2.1.20
   Maltose + Maltopentaose <=> D-Glucose + Maltohexaose  (cytosol)
   Genes: ACMV_RS16290

8. CTP:alpha-D-glucose-1-phosphate cytidylyltransferase (rxn00702_c0), EC 2.7.7.33
   CTP + Glucose-1-phosphate <=> PPi + CDP-glucose  (cytosol)
   Genes: ACMV_RS03285

9. cellobiose glucohydrolase (rxn00222_c0), EC 3.2.1.21, 3.2.1.74
   H2O + CELB => 2 D-Glucose  (cytosol)
   Genes: ACMV_RS03170

Genes: ACMV_RS16290, ACMV_RS16275, ACMV_RS00740, ACMV_RS03170, ACMV_RS05165, ACMV_RS03285